One subsystem of C_beijerinckii_13821 (DriesClose/Validation-PaRMMoSaHN), a genome-scale metabolic model of an organism or community that the file does not name: 4 reactions and 6 genes.

1. (S)-malate:NAD+ oxidoreductase (decarboxylating), EC 1.1.1.38
   NAD + L-Malate => CO2 + Pyruvate + NADH  (cytosol)
   Genes: EGBHEG_11270 or EGBHEG_11775
   KEGG R00214; MetaNetX MNXR101446

2. oxaloacetate carboxy-lyase (pyruvate-forming), EC 1.1.1.40
   H+ + Oxaloacetate => CO2 + Pyruvate  (cytosol)
   Genes: EGBHEG_06090 or EGBHEG_11270 or EGBHEG_11775
   KEGG R00217; MetaNetX MNXR102097

3. Acetaldehyde:NADP+ oxidoreductase, EC 1.2.1.4
   H2O + NADP + Acetaldehyde => 2 H+ + NADPH + Acetate  (cytosol)
   Genes: EGBHEG_04120 or EGBHEG_26430 or EGBHEG_26450
   KEGG R00711; MetaNetX MNXR95750

4. 6-Oxohexanoate:NADP oxidoreductase, EC 1.2.1.4
   H2O + NADP + 6-Oxohexanoate <=> 2 H+ + NADPH + Adipate  (cytosol)
   Genes: EGBHEG_04120 or EGBHEG_26430 or EGBHEG_26450
   KEGG R05099; MetaNetX MNXR109317

Subsystem: L-carnitine degradation III